AGORA2 Streptococcus agalactiae FSL S3 003: Transport, extracellular (part 3 of 3)
Organism: Streptococcus agalactiae FSL S3 003
470 reactions and 127 genes.

reaction | equation | compartment | EC | gene rule | PMID
Transport of Ammonium ion | Ammonium [extracellular space] <-> Ammonium [cytosol] | several | 3.2.1.18 | - | -
Glucuronate transport in via proton symport Nisoldipine (M5) Glucuronide | H+ [extracellular space] + Nisoldipine (M5) Glucuronide [extracellular space] -> H+ [cytosol] + Nisoldipine (M5) Glucuronide [cytosol] | several | - | - | -
beta-glucuronidase reaction product export Nisoldipine (M5) | Nisoldipine (M5) [cytosol] -> Nisoldipine (M5) [extracellular space] | several | - | - | -
Glucuronate transport in via proton symport Norverapamil Glucuronide | H+ [extracellular space] + Norverapamil Glucuronide [extracellular space] -> H+ [cytosol] + Norverapamil Glucuronide [cytosol] | several | - | - | -
beta-glucuronidase reaction product export Norverapamil | Norverapamil [cytosol] -> Norverapamil [extracellular space] | several | - | - | -
Glucuronate transport in via proton symport N-Hydroxylated Phenacetin Glucuronide | N-Hydroxylated Phenacetin Glucuronide [extracellular space] + H+ [extracellular space] -> N-Hydroxylated Phenacetin Glucuronide [cytosol] + H+ [cytosol] | several | - | - | -
beta-glucuronidase reaction product export N-Hydroxylated Phenacetin | N-Hydroxylated Phenacetin [cytosol] -> N-Hydroxylated Phenacetin [extracellular space] | several | - | - | -
O2 transport in via diffusion | O2 [extracellular space] -> O2 [cytosol] | several | - | - | -
Glucuronate transport in via proton symport O-Desmethylepigalantamine Glucuronide | H+ [extracellular space] + O-Desmethylepigalantamine Glucuronide [extracellular space] -> H+ [cytosol] + O-Desmethylepigalantamine Glucuronide [cytosol] | several | - | - | -
beta-glucuronidase reaction product export O-Desmethylepigalantamine | O-Desmethylepigalantamine [cytosol] -> O-Desmethylepigalantamine [extracellular space] | several | - | - | -
Glucuronate transport in via proton symport O-Desmethylgalantamine Glucuronide | H+ [extracellular space] + O-Desmethylgalantamine Glucuronide [extracellular space] -> H+ [cytosol] + O-Desmethylgalantamine Glucuronide [cytosol] | several | - | - | -
beta-glucuronidase reaction product export O-Desmethylgalantamine | O-Desmethylgalantamine [cytosol] -> O-Desmethylgalantamine [extracellular space] | several | - | - | -
Glucuronate transport in via proton symport Etravarine Monohydroxylated Glucuronide (M7) | H+ [extracellular space] + Etravarine Monohydroxylated Glucuronide (M7) [extracellular space] -> H+ [cytosol] + Etravarine Monohydroxylated Glucuronide (M7) [cytosol] | several | - | - | -
beta-glucuronidase reaction product export Etravarine Monohydroxylated (M1  M2  M3) | Etravarine Monohydroxylated (M1, M2, M3) [cytosol] -> Etravarine Monohydroxylated (M1, M2, M3) [extracellular space] | several | - | - | -
Glucuronate transport in via proton symport Phenobarbital O-Glucuronide | H+ [extracellular space] + Phenobarbital O-Glucuronide [extracellular space] -> H+ [cytosol] + Phenobarbital O-Glucuronide [cytosol] | several | - | - | -
beta-glucuronidase reaction product export P-Hydroxyphenobarbital | P-Hydroxyphenobarbital [cytosol] -> P-Hydroxyphenobarbital [extracellular space] | several | - | - | -
Lead (Pb+2) ABC transporter | ATP [cytosol] + H2O [cytosol] + Lead [cytosol] -> ADP [cytosol] + H+ [cytosol] + Lead [extracellular space] + phosphate [cytosol] | several | - | SAG0048_RS114715 or SAG0048_RS114740 or SAG0048_RS114750 | -
L-phenylalanine reversible transport via proton symport | H+ [extracellular space] + L-phenylalanine [extracellular space] <-> H+ [cytosol] + L-phenylalanine [cytosol] | several | - | - | -
Glucuronate transport in via proton symport 3-(3-Hydroxyphenyl)Propionate Glucuronide | H+ [extracellular space] + 3-(3-Hydroxyphenyl)Propionate Glucuronide [extracellular space] -> H+ [cytosol] + 3-(3-Hydroxyphenyl)Propionate Glucuronide [cytosol] | several | - | - | -
beta-glucuronidase reaction product export 3-(3-hydroxyphenyl)propionate | p-hydroxyphenylpropionic acid [cytosol] -> p-hydroxyphenylpropionic acid [extracellular space] | several | - | - | -
Glucuronate transport in via proton symport Phenacetin Glucuronide | H+ [extracellular space] + Phenacetin Glucuronide [extracellular space] -> H+ [cytosol] + Phenacetin Glucuronide [cytosol] | several | - | - | -
phosphate transport via ABC system | ATP [cytosol] + H2O [cytosol] + phosphate [extracellular space] -> ADP [cytosol] + H+ [cytosol] + 2 phosphate [cytosol] | several | 3.6.3.27 | (SAG0048_RS117320 or SAG0048_RS119990) and (SAG0048_RS117325 or SAG0048_RS119985) and (SAG0048_RS119980 or SAG0048_RS117330) and (SAG0048_RS117335 or SAG0048_RS119975 or SAG0048_RS119970) | -
Pantothenate transport via ECF transporter | ATP [cytosol] + H2O [cytosol] + (R)-Pantothenate [extracellular space] -> ADP [cytosol] + H+ [cytosol] + phosphate [cytosol] + (R)-Pantothenate [cytosol] | several | - | - | -
Glucuronate transport in via proton symport Probenecid Acyl Beta-D-Glucuronide | H+ [extracellular space] + Probenecid Acyl Beta-D-Glucuronide [extracellular space] -> H+ [cytosol] + Probenecid Acyl Beta-D-Glucuronide [cytosol] | several | - | - | -
beta-glucuronidase reaction product export Probenecid | Probenecid [cytosol] -> Probenecid [extracellular space] | several | - | - | -
Glucuronate transport in via proton symport Prontosil Glucuronide | H+ [extracellular space] + Prontosil Glucuronide [extracellular space] -> H+ [cytosol] + Prontosil Glucuronide [cytosol] | several | - | - | -
beta-glucuronidase reaction product export Prontosil | Prontosil [cytosol] -> Prontosil [extracellular space] | several | - | - | -
Glucuronate transport in via proton symport Propranolol Glucuronide | H+ [extracellular space] + Propranolol Glucuronide [extracellular space] -> H+ [cytosol] + Propranolol Glucuronide [cytosol] | several | - | - | -
beta-glucuronidase reaction product export Propranolol | Propranolol [cytosol] -> Propranolol [extracellular space] | several | - | - | -
L-proline transport via ABC system | ATP [cytosol] + H2O [cytosol] + L-proline [extracellular space] -> ADP [cytosol] + H+ [cytosol] + phosphate [cytosol] + L-proline [cytosol] | several | - | SAG0048_RS118060 or SAG0048_RS0110940 | -
Glucuronate transport in via proton symport Paroxetine Mii Glucuronide | H+ [extracellular space] + Paroxetine Mii Glucuronide [extracellular space] -> H+ [cytosol] + Paroxetine Mii Glucuronide [cytosol] | several | - | - | -
beta-glucuronidase reaction product export Paroxetine Mii | Paroxetine Mii [cytosol] -> Paroxetine Mii [extracellular space] | several | - | - | -
Glucuronate transport in via proton symport Paroxetine Mi Glucuronide | H+ [extracellular space] + Paroxetine Mi Glucuronide [extracellular space] -> H+ [cytosol] + Paroxetine Mi Glucuronide [cytosol] | several | - | - | -
beta-glucuronidase reaction product export Paroxetine Mi | Paroxetine Mi [cytosol] -> Paroxetine Mi [extracellular space] | several | - | - | -
Putrescine-ABC transport | ATP [cytosol] + H2O [cytosol] + Putrescine [extracellular space] -> ADP [cytosol] + H+ [cytosol] + phosphate [cytosol] + Putrescine [cytosol] | several | 3.6.3.31 | unknown genes and SAG0048_RS121135 and SAG0048_RS121125 and SAG0048_RS121120 and SAG0048_RS121130 | -
Glucuronate transport in via proton symport pitavastatin-glucuronide | H+ [extracellular space] + pitavastatin-glucuronide [extracellular space] -> H+ [cytosol] + pitavastatin-glucuronide [cytosol] | several | - | - | -
beta-glucuronidase reaction product export pitavastatin | pitavastatin [cytosol] -> pitavastatin [extracellular space] | several | - | - | -
Glucuronate transport in via proton symport pravastatin glucuronide | H+ [extracellular space] + pravastatin glucuronide [extracellular space] -> H+ [cytosol] + pravastatin glucuronide [cytosol] | several | - | - | -
beta-glucuronidase reaction product export pravastatin | pravastatin [cytosol] -> pravastatin [extracellular space] | several | - | - | -
Ubiquinone-8 uptake via ABC transporter | ATP [cytosol] + H2O [cytosol] + Ubiquinone-8 [extracellular space] -> ADP [cytosol] + H+ [cytosol] + phosphate [cytosol] + Ubiquinone-8 [cytosol] | several | - | - | -
Glucuronate transport in via proton symport Lactam N-Glucuronide Of R406 | H+ [extracellular space] + Lactam N-Glucuronide Of R406 [extracellular space] -> H+ [cytosol] + Lactam N-Glucuronide Of R406 [cytosol] | several | - | - | -
beta-glucuronidase reaction product export R406 | R406 [cytosol] -> R406 [extracellular space] | several | - | - | -
Glucuronate transport in via proton symport Glucuronide R529 | H+ [extracellular space] + Glucuronide R529 [extracellular space] -> H+ [cytosol] + Glucuronide R529 [cytosol] | several | - | - | -
beta-glucuronidase reaction product export R529 | R529 [cytosol] -> R529 [extracellular space] | several | - | - | -
beta-glucuronidase reaction product export regorafenib | Regorafenib [cytosol] -> Regorafenib [extracellular space] | several | - | - | -
Glucuronate transport in via proton symport Repaglinide Acyl-Beta-D-Glucuronide | H+ [extracellular space] + Repaglinide Acyl-Beta-D-Glucuronide [extracellular space] -> H+ [cytosol] + Repaglinide Acyl-Beta-D-Glucuronide [cytosol] | several | - | - | -
beta-glucuronidase reaction product export Repaglinide | Repaglinide [cytosol] -> Repaglinide [extracellular space] | several | - | - | -
riboflavin transport in via proton symport reversible | H+ [extracellular space] + Riboflavin [extracellular space] <-> H+ [cytosol] + Riboflavin [cytosol] | several | - | SAG0048_RS115610 | -
Glucuronate transport in via proton symport SKF 104557 Carbamyl Glucuronide | H+ [extracellular space] + SKF 104557 Carbamyl Glucuronide [extracellular space] -> H+ [cytosol] + SKF 104557 Carbamyl Glucuronide [cytosol] | several | - | - | -
beta-glucuronidase reaction product export SKF 104557  (N-Despropyl Ropinirole) | SKF 104557 (N-Despropyl Ropinirole) [cytosol] -> SKF 104557 (N-Despropyl Ropinirole) [extracellular space] | several | - | - | -
Glucuronate transport in via proton symport SKF 96990 Glucuronide | H+ [extracellular space] + SKF 96990 Glucuronide [extracellular space] -> H+ [cytosol] + SKF 96990 Glucuronide [cytosol] | several | - | - | -
beta-glucuronidase reaction product export SKF 96990 | SKF 96990 [cytosol] -> SKF 96990 [extracellular space] | several | - | - | -
Glucuronate transport in via proton symport SKF 89124 Glucuronide | H+ [extracellular space] + SKF 89124 Glucuronide [extracellular space] -> H+ [cytosol] + SKF 89124 Glucuronide [cytosol] | several | - | - | -
beta-glucuronidase reaction product export Hydroxy Ropinirole | Hydroxy Ropinirole [cytosol] -> Hydroxy Ropinirole [extracellular space] | several | - | - | -
Glucuronate transport in via proton symport rosuvastatin-glucuronide | H+ [extracellular space] + rosuvastatin-glucuronide [extracellular space] -> H+ [cytosol] + rosuvastatin-glucuronide [cytosol] | several | - | - | -
beta-glucuronidase reaction product export rosuvastatin | rosuvastatin [cytosol] -> rosuvastatin [extracellular space] | several | - | - | -
Glucuronate transport in via proton symport R-6-Hydroxywarfarin Glucuronate | R-6-Hydroxywarfarin Glucuronate [extracellular space] + H+ [extracellular space] -> R-6-Hydroxywarfarin Glucuronate [cytosol] + H+ [cytosol] | several | - | - | -
beta-glucuronidase reaction product export R-6-Hydroxywarfarin | R-6-Hydroxywarfarin [cytosol] -> R-6-Hydroxywarfarin [extracellular space] | several | - | - | -
Glucuronate transport in via proton symport R-7-Hydroxy Warfarin Glucuronate | R-7-Hydroxy Warfarin Glucuronate [extracellular space] + H+ [extracellular space] -> R-7-Hydroxy Warfarin Glucuronate [cytosol] + H+ [cytosol] | several | - | - | -
beta-glucuronidase reaction product export R-7-Hydroxywarfarin | R-7-Hydroxywarfarin [cytosol] -> R-7-Hydroxywarfarin [extracellular space] | several | - | - | -
Glucuronate transport in via proton symport R-8-Hydroxywarfarin Glucuronate | R-8-Hydroxywarfarin Glucuronate [extracellular space] + H+ [extracellular space] -> R-8-Hydroxywarfarin Glucuronate [cytosol] + H+ [cytosol] | several | - | - | -
beta-glucuronidase reaction product export R-8-Hydroxywarfarin | R-8-Hydroxywarfarin [cytosol] -> R-8-Hydroxywarfarin [extracellular space] | several | - | - | -
salicin transport via PEP:Pyr PTS | Phosphoenolpyruvate [cytosol] + Salicin [extracellular space] -> Pyruvate [cytosol] + Salicin 6-phosphate [cytosol] | several | - | (SAG0048_RS119420 or SAG0048_RS113945) and unknown gene and (SAG0048_RS119420 or SAG0048_RS113945) and (SAG0048_RS113945 or SAG0048_RS119420) and SAG0048_RS113795 | -
D sorbitol transport via PEPPyr PTS | Phosphoenolpyruvate [cytosol] + D-glucitol [extracellular space] -> Pyruvate [cytosol] + D-Sorbitol 6-phosphate [cytosol] | several | - | SAG0048_RS113795 and unknown genes | -
beta-glucuronidase reaction product export Sb-611855 (Intermediate Of M3) | Sb-611855 (Intermediate Of M3) [cytosol] -> Sb-611855 (Intermediate Of M3) [extracellular space] | several | - | - | -
beta-glucuronidase reaction product export Sb_Y (Intermediate Of M4) | Sb_Y (Intermediate Of M4) [cytosol] -> Sb_Y (Intermediate Of M4) [extracellular space] | several | - | - | -
Glucuronate transport in via proton symport SCH 488128 | H+ [extracellular space] + SCH 488128 [extracellular space] -> H+ [cytosol] + SCH 488128 [cytosol] | several | - | - | -
Glucuronate transport in via proton symport SCH 57871 Glucuronide | H+ [extracellular space] + SCH 57871 Glucuronide [extracellular space] -> H+ [cytosol] + SCH 57871 Glucuronide [cytosol] | several | - | - | -
beta-glucuronidase reaction product export SCH 57871 | SCH 57871 [cytosol] -> SCH 57871 [extracellular space] | several | - | - | -
L-serine reversible transport via proton symport | H+ [extracellular space] + L-serine [extracellular space] <-> H+ [cytosol] + L-serine [cytosol] | several | - | - | -
Glucuronate transport in via proton symport Nw 1689 Acyl Glucuronide | H+ [extracellular space] + Nw 1689 Acyl Glucuronide [extracellular space] -> H+ [cytosol] + Nw 1689 Acyl Glucuronide [cytosol] | several | - | - | -
beta-glucuronidase reaction product export Nw 1689 (N-Dealkylated Safinamide) | Nw 1689 (N-Dealkylated Safinamide) [cytosol] -> Nw 1689 (N-Dealkylated Safinamide) [extracellular space] | several | - | - | -
Glucuronate transport in via proton symport Sulfathiazole Glucuronide | H+ [extracellular space] + Sulfathiazole Glucuronide [extracellular space] -> H+ [cytosol] + Sulfathiazole Glucuronide [cytosol] | several | - | - | -
beta-glucuronidase reaction product export Sulfathiazole | Sulfathiazole [cytosol] -> Sulfathiazole [extracellular space] | several | - | - | -
Glucuronate transport in via proton symport simvastatin-acyl-glucuronide | H+ [extracellular space] + simvastatin-acyl-glucuronide [extracellular space] -> H+ [cytosol] + simvastatin-acyl-glucuronide [cytosol] | several | - | - | -
Glucuronate transport in via proton symport 2-Sulfamoylacetylphenol Glucuronide | H+ [extracellular space] + 2-Sulfamoylacetylphenol Glucuronide [extracellular space] -> H+ [cytosol] + 2-Sulfamoylacetylphenol Glucuronide [cytosol] | several | - | - | -
beta-glucuronidase reaction product export 2-Sulfamoylacetylphenol | 2-Sulfamoylacetylphenol [cytosol] -> 2-Sulfamoylacetylphenol [extracellular space] | several | - | - | -
beta-glucuronidase reaction product export simvastatin dihydroxy acid form | simvastatin dihydroxy acid form [cytosol] -> simvastatin dihydroxy acid form [extracellular space] | several | - | - | -
Glucuronate transport in via proton symport SN38 glucuronide | H+ [extracellular space] + SN38 glucuronide [extracellular space] -> H+ [cytosol] + SN38 glucuronide [cytosol] | several | - | - | -
beta-glucuronidase reaction product export SN-38 (active metabolite of irinotecan) | SN-38 [cytosol] -> SN-38 [extracellular space] | several | - | - | -
sulfate transport in via proton symport | H+ [extracellular space] + sulfate [extracellular space] <-> H+ [cytosol] + sulfate [cytosol] | several | - | - | -
spermidine transport via ABC system | ATP [cytosol] + H2O [cytosol] + Spermidine [extracellular space] -> ADP [cytosol] + H+ [cytosol] + phosphate [cytosol] + Spermidine [cytosol] | several | 3.6.3.31 | unknown gene and SAG0048_RS121135 and unknown genes and SAG0048_RS121125 and SAG0048_RS121120 and SAG0048_RS121130 | -
Glucuronate transport in via proton symport Sulfinpyrazone Glucuronide | H+ [extracellular space] + Sulfinpyrazone Glucuronide [extracellular space] -> H+ [cytosol] + Sulfinpyrazone Glucuronide [cytosol] | several | - | - | -
Glucuronate transport in via proton symport Sulfinpyrazone Sulfone Glucuronide | H+ [extracellular space] + Sulfinpyrazone Sulfone Glucuronide [extracellular space] -> H+ [cytosol] + Sulfinpyrazone Sulfone Glucuronide [cytosol] | several | - | - | -
beta-glucuronidase reaction product export Sulfinpyrazone Sulfone | Sulfinpyrazone Sulfone [cytosol] -> Sulfinpyrazone Sulfone [extracellular space] | several | - | - | -
beta-glucuronidase reaction product export Sulfinpyrazone | Sulfinpyrazone [cytosol] -> Sulfinpyrazone [extracellular space] | several | - | - | -
Glucuronate transport in via proton symport Sitagliptin M3 (Ether Glucuronide Conjugate Of A Hydroxylated Derivative) | H+ [extracellular space] + Sitagliptin M3 (Ether Glucuronide Conjugate Of A Hydroxylated Derivative) [extracellular space] -> H+ [cytosol] + Sitagliptin M3 (Ether Glucuronide Conjugate Of A Hydroxylated Derivative) [cytosol] | several | - | - | -
Glucuronate transport in via proton symport Sitagliptin M4 (N-Carbomyl Glucuronide Conjugate) | H+ [extracellular space] + Sitagliptin M4 (N-Carbomyl Glucuronide Conjugate) [extracellular space] -> H+ [cytosol] + Sitagliptin M4 (N-Carbomyl Glucuronide Conjugate) [cytosol] | several | - | - | -
beta-glucuronidase reaction product export Sitagliptin | Sitagliptin [cytosol] -> Sitagliptin [extracellular space] | several | - | - | -
Succinate transport via diffusion | Succinate [cytosol] <-> Succinate [extracellular space] | several | - | - | -
sucrose transport via PEP:Pyr PTS | Phosphoenolpyruvate [cytosol] + Sucrose [extracellular space] -> Pyruvate [cytosol] + Sucrose 6-phosphate [cytosol] | several | 2.7.1.69 | unknown gene and SAG0048_RS112240 and SAG0048_RS113795 and SAG0048_RS112240 | -
Glucuronate transport in via proton symport S-4-Hydroxywarfarin Glucuronate | S-4-Hydroxywarfarin Glucuronate [extracellular space] + H+ [extracellular space] -> S-4-Hydroxywarfarin Glucuronate [cytosol] + H+ [cytosol] | several | - | - | -
beta-glucuronidase reaction product export S-4-Hydroxywarfarin | S-4-Hydroxywarfarin [cytosol] -> S-4-Hydroxywarfarin [extracellular space] | several | - | - | -
Glucuronate transport in via proton symport S-6-Hydroxywarfarin Glucuronate | S-6-Hydroxywarfarin Glucuronate [extracellular space] + H+ [extracellular space] -> S-6-Hydroxywarfarin Glucuronate [cytosol] + H+ [cytosol] | several | - | - | -
beta-glucuronidase reaction product export S-6-Hydroxywarfarin | S-6-Hydroxywarfarin [cytosol] -> S-6-Hydroxywarfarin [extracellular space] | several | - | - | -
Glucuronate transport in via proton symport N-(2-Methyl-3-Chlorophenyl)-Anthranilic Acid | H+ [extracellular space] + N-(2-Methyl-3-Chlorophenyl)-Anthranilic Acid [extracellular space] -> H+ [cytosol] + N-(2-Methyl-3-Chlorophenyl)-Anthranilic Acid [cytosol] | several | - | - | -
Glucuronate transport in via proton symport Troglitazone Glucuronide | H+ [extracellular space] + Troglitazone Glucuronide [extracellular space] -> H+ [cytosol] + Troglitazone Glucuronide [cytosol] | several | - | - | -
beta-glucuronidase reaction product export Troglitazone | Troglitazone [cytosol] -> Troglitazone [extracellular space] | several | - | - | -
thiamine transport via ABC system | ATP [cytosol] + H2O [cytosol] + Thiamin [extracellular space] -> ADP [cytosol] + H+ [cytosol] + phosphate [cytosol] + Thiamin [cytosol] | several | - | 1154806.3.1550.peg | -
L-threonine reversible transport via proton symport | H+ [extracellular space] + L-threonine [extracellular space] <-> H+ [cytosol] + L-threonine [cytosol] | several | - | - | -
beta-glucuronidase reaction product export thiomethyl-sulphoxide-conjugate-acetaminophen | thiomethyl-sulphoxide-conjugate-acetaminophen [cytosol] -> thiomethyl-sulphoxide-conjugate-acetaminophen [extracellular space] | several | - | - | -
beta-glucuronidase reaction product export Tolfenamic Acid 1A | Tolfenamic Acid 1A [cytosol] -> Tolfenamic Acid 1A [extracellular space] | several | - | - | -
beta-glucuronidase reaction product export Tolfenamic Acid 1B | Tolfenamic Acid 1B [cytosol] -> Tolfenamic Acid 1B [extracellular space] | several | - | - | -
beta-glucuronidase reaction product export Tolfenamic Acid 1X | Tolfenamic Acid 1X [cytosol] -> Tolfenamic Acid 1X [extracellular space] | several | - | - | -
beta-glucuronidase reaction product export Tolfenamic Acid 2A | Tolfenamic Acid 2A [cytosol] -> Tolfenamic Acid 2A [extracellular space] | several | - | - | -
beta-glucuronidase reaction product export Tolfenamic Acid 2 | Tolfenamic Acid 2 [cytosol] -> Tolfenamic Acid 2 [extracellular space] | several | - | - | -
beta-glucuronidase reaction product export Tolfenamic Acid 3 | Tolfenamic Acid 3 [cytosol] -> Tolfenamic Acid 3 [extracellular space] | several | - | - | -
beta-glucuronidase reaction product export Tolfenamic Acid 4 | Tolfenamic Acid 4 [cytosol] -> Tolfenamic Acid 4 [extracellular space] | several | - | - | -
Glucuronate transport in via proton symport N-(2-Hydroxymethyl-3-Chlorophenyl)-Anthranilic Acid | H+ [extracellular space] + N-(2-Hydroxymethyl-3-Chlorophenyl)-Anthranilic Acid [extracellular space] -> H+ [cytosol] + N-(2-Hydroxymethyl-3-Chlorophenyl)-Anthranilic Acid [cytosol] | several | - | - | -
Glucuronate transport in via proton symport N-(2-Hydroxymethyl-3-Chloro-4-Hydroxyphenyl)-Anthranilic Acid | H+ [extracellular space] + N-(2-Hydroxymethyl-3-Chloro-4-Hydroxyphenyl)-Anthranilic Acid [extracellular space] -> H+ [cytosol] + N-(2-Hydroxymethyl-3-Chloro-4-Hydroxyphenyl)-Anthranilic Acid [cytosol] | several | - | - | -
Glucuronate transport in via proton symport N-(2-Formyl-3-Chlorophenyl) Anthranilic Acid | H+ [extracellular space] + N-(2-Formyl-3-Chlorophenyl) Anthranilic Acid [extracellular space] -> H+ [cytosol] + N-(2-Formyl-3-Chlorophenyl) Anthranilic Acid [cytosol] | several | - | - | -
Glucuronate transport in via proton symport Tolfenamic Acid M4A | H+ [extracellular space] + Tolfenamic Acid M4A [extracellular space] -> H+ [cytosol] + Tolfenamic Acid M4A [cytosol] | several | - | - | -
Glucuronate transport in via proton symport N-(2-Methyl-3- Chloro-4-Hydroxyphenyl)-Anthranilic Acid | H+ [extracellular space] + N-(2-Methyl-3- Chloro-4-Hydroxyphenyl)-Anthranilic Acid [extracellular space] -> H+ [cytosol] + N-(2-Methyl-3- Chloro-4-Hydroxyphenyl)-Anthranilic Acid [cytosol] | several | - | - | -
Glucuronate transport in via proton symport Tolfenamic Acid M5A | H+ [extracellular space] + Tolfenamic Acid M5A [extracellular space] -> H+ [cytosol] + Tolfenamic Acid M5A [cytosol] | several | - | - | -
Glucuronate transport in via proton symport Tolfenamic Acid M5B | H+ [extracellular space] + Tolfenamic Acid M5B [extracellular space] -> H+ [cytosol] + Tolfenamic Acid M5B [cytosol] | several | - | - | -
Glucuronate transport in via proton symport N-(2-Carboxy-3-Chlorophenyl)-Anthranilic Acid | H+ [extracellular space] + N-(2-Carboxy-3-Chlorophenyl)-Anthranilic Acid [extracellular space] -> H+ [cytosol] + N-(2-Carboxy-3-Chlorophenyl)-Anthranilic Acid [cytosol] | several | - | - | -
Glucuronate transport in via proton symport N-(2-Methyl-3-Chloro-4-Metoxyphenyl)-Anthranilic Acid | H+ [extracellular space] + N-(2-Methyl-3-Chloro-4-Metoxyphenyl)-Anthranilic Acid [extracellular space] -> H+ [cytosol] + N-(2-Methyl-3-Chloro-4-Metoxyphenyl)-Anthranilic Acid [cytosol] | several | - | - | -
beta-glucuronidase reaction product export Tolfenamic Acid | Tolfenamic Acid [cytosol] -> Tolfenamic Acid [extracellular space] | several | - | - | -
Glucuronate transport in via proton symport Telmisartan Glucuronide | H+ [extracellular space] + Telmisartan Glucuronide [extracellular space] -> H+ [cytosol] + Telmisartan Glucuronide [cytosol] | several | - | - | -
beta-glucuronidase reaction product export Telmisartan | Telmisartan [cytosol] -> Telmisartan [extracellular space] | several | - | - | -
beta-glucuronidase reaction product export thiomethyl-conjugate-acetaminophen | thiomethyl-conjugate-acetaminophen [cytosol] -> thiomethyl-conjugate-acetaminophen [extracellular space] | several | - | - | -
Glucuronate transport in via proton symport Tolcapone N-Acetyl Amino Glucuronide | H+ [extracellular space] + Tolcapone N-Acetyl Amino Glucuronide [extracellular space] -> H+ [cytosol] + Tolcapone N-Acetyl Amino Glucuronide [cytosol] | several | - | - | -
beta-glucuronidase reaction product export Tolcapone N-Acetyl Amino Metabolite | Tolcapone N-Acetyl Amino Metabolite [cytosol] -> Tolcapone N-Acetyl Amino Metabolite [extracellular space] | several | - | - | -
Glucuronate transport in via proton symport Tolcapone Amine Glucuronide | H+ [extracellular space] + Tolcapone Amine Glucuronide [extracellular space] -> H+ [cytosol] + Tolcapone Amine Glucuronide [cytosol] | several | - | - | -
beta-glucuronidase reaction product export Tolcapone Amine Derivative | Tolcapone Amine Derivative [cytosol] -> Tolcapone Amine Derivative [extracellular space] | several | - | - | -
Glucuronate transport in via proton symport Tolcapone 3-Beta-D-Glucuronide | H+ [extracellular space] + Tolcapone 3-Beta-D-Glucuronide [extracellular space] -> H+ [cytosol] + Tolcapone 3-Beta-D-Glucuronide [cytosol] | several | - | - | -
beta-glucuronidase reaction product export Tolcapone?è | Tolcapone [cytosol] -> Tolcapone [extracellular space] | several | - | - | -
beta-glucuronidase reaction product export Tempol Hydroxylamine | Tempol Hydroxylamine [cytosol] -> Tempol Hydroxylamine [extracellular space] | several | - | - | -
Glucuronate transport in via proton symport Tempol 1-O-Glucuronide And 4-O-Glucoside | H+ [extracellular space] + Tempol 1-O-Glucuronide And 4-O-Glucoside [extracellular space] -> H+ [cytosol] + Tempol 1-O-Glucuronide And 4-O-Glucoside [cytosol] | several | - | - | -
Glucuronate transport in via proton symport Tempol 4-O-Glucuronide | H+ [extracellular space] + Tempol 4-O-Glucuronide [extracellular space] -> H+ [cytosol] + Tempol 4-O-Glucuronide [cytosol] | several | - | - | -
beta-glucuronidase reaction product export Tempol 4-O-Glucoside | Tempol 4-O-Glucoside [cytosol] -> Tempol 4-O-Glucoside [extracellular space] | several | - | - | -
trehalose transport via PEP:Pyr PTS | Phosphoenolpyruvate [cytosol] + Trehalose [extracellular space] -> Pyruvate [cytosol] + alpha,alpha-Trehalose 6-phosphate [cytosol] | several | 2.7.1.69 | unknown gene and SAG0048_RS120895 and SAG0048_RS113795 and SAG0048_RS120895 | -
L-tryptophan reversible transport via proton symport | H+ [extracellular space] + L-tryptophan [extracellular space] <-> H+ [cytosol] + L-tryptophan [cytosol] | several | - | - | -
Glucuronate transport in via proton symport thiomethyl-sulphoxide-acetaminophen-glucuronide | H+ [extracellular space] + thiomethyl-sulphoxide-acetaminophen-glucuronide [extracellular space] -> H+ [cytosol] + thiomethyl-sulphoxide-acetaminophen-glucuronide [cytosol] | several | - | - | -
L-tyrosine reversible transport via proton symport | H+ [extracellular space] + L-tyrosine [extracellular space] <-> H+ [cytosol] + L-tyrosine [cytosol] | several | - | - | -
uracil transport in via proton symport | H+ [extracellular space] + uracil [extracellular space] -> H+ [cytosol] + uracil [cytosol] | several | - | SAG0048_RS116710 | -
L-valine transport via ABC system | ATP [cytosol] + H2O [cytosol] + L-valine [extracellular space] -> ADP [cytosol] + H+ [cytosol] + phosphate [cytosol] + L-valine [cytosol] | several | - | 1154806.3.1778_24.peg or 1154806.3.1779_25.peg or 1154806.3.1780_26.peg or 1154806.3.1781_23.peg or 1154806.3.1782_22.peg | -
L-Valine Transport via Diffusion (Extracellular to Cytosol) | L-valine [extracellular space] <-> L-valine [cytosol] | several | - | 1154806.3.890_29.peg | -
L valine transport in via proton symport | H+ [extracellular space] + L-valine [extracellular space] -> H+ [cytosol] + L-valine [cytosol] | several | - | SAG0048_RS112495 or SAG0048_RS118380 | -
L-Valine Transport in via Sodium Symport | Sodium [extracellular space] + L-valine [extracellular space] -> Sodium [cytosol] + L-valine [cytosol] | several | - | 1154806.3.1833_27.peg | -
xanthine transport in via proton symport | H+ [extracellular space] + Xanthine [extracellular space] -> H+ [cytosol] + Xanthine [cytosol] | several | - | 1154806.3.17.peg | -
Major Facilitator(MFS) TCDB:2.A.1.14.6 | Chloride [extracellular space] <-> Chloride [cytosol] | several | - | SAG0048_RS116890 or SAG0048_RS119050 | -
7-Aminoclonazepam transport, reversible, hypothetical reaction | 7-Aminoclonazepam [extracellular space] <-> 7-Aminoclonazepam [cytosol] | several | - | - | -
7-Amino Nitrozepam transport, reversible, hypothetical reaction | 7-Amino Nitrozepam [extracellular space] <-> 7-Amino Nitrozepam [cytosol] | several | - | - | -
Clonazepam transport, reversible, hypothetical reaction | Clonazepam [extracellular space] <-> Clonazepam [cytosol] | several | - | - | -
Transport of 1,4-Dihydroxy-2-naphthoate, hypothetical reaction | 1,4-Dihydroxy-2-naphthoate [extracellular space] <-> 1,4-Dihydroxy-2-naphthoate [cytosol] | several | - | - | -
Nitrosochloramphenicol transport, reversible, hypothetical reaction | Nitrosochloramphenicol [extracellular space] <-> Nitrosochloramphenicol [cytosol] | several | - | - | -
Nitrazepam transport, reversible, hypothetical reaction | Nitrazepam, Benzalin, Neozepam [extracellular space] <-> Nitrazepam, Benzalin, Neozepam [cytosol] | several | - | - | -
beta-glucuronidase reaction product export Chloramphenicol | Chloramphenicol [cytosol] -> Chloramphenicol [extracellular space] | several | - | - | -
Chloramphenicol transport, reversible, hypothetical reaction | Chloramphenicol [extracellular space] <-> Chloramphenicol [cytosol] | several | - | - | -
Copper transport via ABC system | ATP [cytosol] + Cu2+ [extracellular space] + H2O [cytosol] -> ADP [cytosol] + Cu2+ [cytosol] + H+ [cytosol] + phosphate [cytosol] | several | 3.6.3.4 | SAG0048_RS114715 or WP_001245438.1 or SAG0048_RS114750 or SAG0048_RS114740 or SAG0048_RS120470 | -
Copper export via ATPase | ATP [cytosol] + Cu2+ [cytosol] + H2O [cytosol] -> ADP [cytosol] + Cu2+ [extracellular space] + H+ [cytosol] + phosphate [cytosol] | several | 3.6.3, 3.6.3.4 | SAG0048_RS114715 or WP_001245438.1 or SAG0048_RS114750 or SAG0048_RS114740 or SAG0048_RS120470 | -
Glucuronate transport in via proton symport Hesperetin 3-O-Glucuronide (Aglycone Of Hesperidin) | H+ [extracellular space] + Hesperetin 3-O-Glucuronide (Aglycone Of Hesperidin) [extracellular space] -> H+ [cytosol] + Hesperetin 3-O-Glucuronide (Aglycone Of Hesperidin) [cytosol] | several | - | - | -
beta-glucuronidase reaction product export Hesperetin 3-O-Glucuronide (Aglycone Of Hesperidin) | Hesperetin 3-O-Glucuronide (Aglycone Of Hesperidin) [cytosol] -> Hesperetin 3-O-Glucuronide (Aglycone Of Hesperidin) [extracellular space] | several | - | - | -
Glucuronate transport in via proton symport Hesperetin 7-O-Glucuronide (Aglycone Of Hesperidin) | H+ [extracellular space] + Hesperetin 7-O-Glucuronide (Aglycone Of Hesperidin) [extracellular space] -> H+ [cytosol] + Hesperetin 7-O-Glucuronide (Aglycone Of Hesperidin) [cytosol] | several | - | - | -
beta-glucuronidase reaction product export Hesperetin 7-O-Glucuronide (Aglycone Of Hesperidin) | Hesperetin 7-O-Glucuronide (Aglycone Of Hesperidin) [cytosol] -> Hesperetin 7-O-Glucuronide (Aglycone Of Hesperidin) [extracellular space] | several | - | - | -
magnesium transport via ABC system | ATP [cytosol] + H2O [cytosol] + magnesium [extracellular space] -> ADP [cytosol] + H+ [cytosol] + magnesium [cytosol] + phosphate [cytosol] | several | 3.6.3.2 | - | -
magnesium transport in/out via permease (no H+) | magnesium [cytosol] <-> magnesium [extracellular space] | several | - | (QOR44_RS04195 [WP_000634649.1] or WP_000812121.1) or (SAG0048_RS112170 or SAG0048_RS113540 or SAG0048_RS116205) | -
D-ribose transport out via ABC system | ATP [cytosol] + H2O [cytosol] + D-ribose [cytosol] -> ADP [cytosol] + H+ [cytosol] + phosphate [cytosol] + D-ribose [extracellular space] | several | - | SAG0048_RS118740 and SAG0048_RS118730 and SAG0048_RS118735 and SAG0048_RS118745 | -
D-ribose transport via ABC system | ATP [cytosol] + H2O [cytosol] + D-ribose [extracellular space] -> ADP [cytosol] + H+ [cytosol] + phosphate [cytosol] + D-ribose [cytosol] | several | 3.6.3.17 | SAG0048_RS118745 and SAG0048_RS118735 and SAG0048_RS118730 and SAG0048_RS118740 | -
Glucuronate transport in via proton symport N-(2-Methyl-3-Chloro-5-Hydroxyphenyl)-Anthranilic Acid | H+ [extracellular space] + N-(2-Methyl-3-Chloro-5-Hydroxyphenyl)-Anthranilic Acid [extracellular space] -> H+ [cytosol] + N-(2-Methyl-3-Chloro-5-Hydroxyphenyl)-Anthranilic Acid [cytosol] | several | - | - | -
beta-glucuronidase reaction product export N-(2-Methyl-3-Chloro-5-Hydroxyphenyl)-Anthranilic Acid | N-(2-Methyl-3-Chloro-5-Hydroxyphenyl)-Anthranilic Acid [cytosol] -> N-(2-Methyl-3-Chloro-5-Hydroxyphenyl)-Anthranilic Acid [extracellular space] | several | - | - | -